Pyruvate metabolism in Streptococcus mutans TCI 70
Subsystem of AGORA2 Streptococcus mutans TCI 70, a genome-scale metabolic model of Streptococcus mutans TCI 70, version 2.01. It holds 17 reactions and 28 genes.

reaction | equation | compartment | EC | gene rule | PMID
ACKr: acetate kinase | Acetate + ATP <=> Acetyl phosphate + ADP | cytosol | 2.7.2.1 | WP_002263147.1 or WP_019322709.1 or K59_RS0108575 or K59_RS0105705 | -
PTAr: phosphotransacetylase | Acetyl-CoA + phosphate <=> Acetyl phosphate + CoA | cytosol | 2.3.1.8 | WP_019322576.1 or K59_RS0104565 | -
ACTD: acetoin dehydrogenase | (R)-Acetoin + NAD+ => Diacetyl + H+ + NADH | cytosol | 1.1.1.5 | K59_RS0105820 | -
ACTNR: (R)-Acetoin racemase | (R)-Acetoin <=> (S)-Acetoin | cytosol | - | K59_RS0101445 or WP_002270334.1 | -
ALCD19: alcohol dehydrogenase (glycerol) | D-Glyceraldehyde + H+ + NADH <=> Glycerol + NAD+ | cytosol | 1.1.1.1 | K59_RS0100605 or K59_RS0108150 | -
LACL: S lactate acetaldehyde lyase formate forming | L-lactate => Acetaldehyde + Formate | cytosol | - | K59_RS0104940 | -
ACALD: acetaldehyde dehydrogenase (acetylating) | Acetaldehyde + CoA + NAD+ <=> Acetyl-CoA + H+ + NADH | cytosol | 1.2.1.10 | K59_RS0100605 | -
ACCOACL: Acetyl-CoA:carbon-dioxide ligase (ADP-forming) | Acetyl-CoA + Carboxybiotin-carboxyl-carrier protein => Holocarboxylase (biotin covalent bound to Lys residue of apoC) + Malonyl-CoA | cytosol | 6.4.1.2 | K59_RS0107610 and K59_RS0107605 | -
L_LACD: L-Lactate dehydrogenase, irreversible | 2 Ferricytochrome c + L-lactate => 2 Ferrocytochrome C + 2 H+ + Pyruvate | cytosol | - | I6L88_RS03870 or K59_RS0104900 | -
ACHBS: 2-aceto-2-hydroxybutanoate synthase | 2-Oxobutanoate + H+ + Pyruvate => (S)-2-Aceto-2-hydroxybutanoate + CO2 | cytosol | 2.2.1.6 | WP_002273829.1 | -
PFL: pyruvate formate lyase | CoA + Pyruvate => Acetyl-CoA + Formate | cytosol | 2.3.1.54 | (K59_RS0101675 or K59_RS0102095) or (K59_RS0107415 or K59_RS0102085) | -
L_LACD2: L-Lactate dehydrogenase (ubiquinone) | L-lactate + Ubiquinone-8 => Pyruvate + Ubiquinol-8 | cytosol | 1.1.2.3 | I6L88_RS03870 or K59_RS0104900 | -
L_LACD3: L-Lactate dehydrogenase (menaquinone) | L-lactate + Menaquinone 8 => Menaquinol 8 + Pyruvate | cytosol | 1.1.2.3 | I6L88_RS03870 or K59_RS0104900 | -
PPCr: phosphoenolpyruvate carboxylase, reversible | H+ + Oxaloacetate + phosphate <=> CO2 + H2O + Phosphoenolpyruvate | cytosol | 4.1.1.31 | WP_002263316.1 or K59_RS0103095 | -
PPIACPT: Pyrophosphate:acetate phosphotransferase | Acetate + Diphosphate => Acetyl phosphate + phosphate | cytosol | - | K59_RS0101040 or arcC | -
GLYOX: Hydroxyacylglutathione Hydrolase | H2O + (R)-S-lactoylglutathionate(1-) => Reduced glutathione + H+ + D-lactate | cytosol | 3.1.2.6 | K59_RS0105825 | -
LGTHL: Lactoylglutathione Lyase | Reduced glutathione + methylglyoxal => (R)-S-lactoylglutathionate(1-) | cytosol | 4.4.1.5 | WP_002264964.1 or K59_RS0106980 | -

Genes: K59_RS0100605, K59_RS0107610, K59_RS0107605, WP_002273829.1, WP_002263147.1, WP_019322709.1, K59_RS0108575, K59_RS0105705, K59_RS0105820, K59_RS0101445, WP_002270334.1, K59_RS0108150, K59_RS0105825, K59_RS0104940, WP_002264964.1, K59_RS0106980, I6L88_RS03870, K59_RS0104900, K59_RS0101675, K59_RS0102095, K59_RS0107415, K59_RS0102085, WP_002263316.1, K59_RS0103095, K59_RS0101040, arcC, WP_019322576.1, K59_RS0104565